AGORA2 Streptococcus pneumoniae GA16121: Hyaluronan metabolism
Organism: Streptococcus pneumoniae GA16121
3 reactions.

- H2O + hyaluronan → D-glucuronate + hyaluronan degradation product 1 in the extracellular space. beta-glucuronidase, hyaluronan degradation (EC 3.2.1.31), no gene assigned.
- H2O + hyaluronan degradation product 1 → N-acetyl-D-glucosamine + hyaluronan biosynthesis, precursor 1 in the extracellular space. beta-N-acetylhexosaminidase, hyaluronan degradation (EC 3.2.1.52), no gene assigned.
- 2 H2O + hyaluronan biosynthesis, precursor 1 → N-acetyl-D-glucosamine + D-glucuronate in the extracellular space. beta-glucuronidase, hyaluronan degradation (EC 3.2.1.31), no gene assigned.